Butanoate metabolism in Faecalibacterium prausnitzii L2-6
Subsystem of AGORA 1.03 Faecalibacterium prausnitzii L2-6, a genome-scale metabolic model of Faecalibacterium prausnitzii L2-6. It holds 7 reactions and 3 genes.

1. acyl-CoA dehydrogenase (butanoyl-CoA)
   crotonoyl-CoA(4-) + H+ + NADH -> Butanoyl-CoA + NAD+  (cytosol)
   Genes: 718252.3.peg.240

2. Butyryl-CoA:acetate CoA-transferase
   acetate + Butanoyl-CoA -> Acetyl-CoA + butyrate  (cytosol)

3. Conversion of crotonoyl-CoA to butyryl-CoA by Bcd-Etf complex
   crotonoyl-CoA(4-) + Oxidized ferredoxin + 2 H+ + 2 NADH <-> Butanoyl-CoA + Reduced ferredoxin + 2 NAD+  (cytosol)

4. Ferredoxin:NAD oxidoreductase, generating a proton motive force
   Reduced ferredoxin [cytosol] + NAD+ [cytosol] <-> Oxidized ferredoxin [cytosol] + H+ [extracellular space] + NADH [cytosol]

5. Hydroxymethylglutaryl-CoA lyase, EC 4.1.3.4
   Hydroxymethylglutaryl-CoA -> acetoacetate + Acetyl-CoA  (cytosol)
   Genes: 718252.3.peg.2421

6. acetoacetyl-CoA reductase reversible
   Acetoacetyl-CoA + H+ + NADPH -> (S)-3-hydroxybutanoyl-CoA(4-) + NADP+  (cytosol)
   Genes: 718252.3.peg.241

7. (S)-3-Hydroxybutanoyl-coa[c] 3-epimerase
   (S)-3-hydroxybutanoyl-CoA(4-) <-> (R)-3-hydroxybutanoyl-CoA(4-)  (cytosol)

Genes: 718252.3.peg.240, 718252.3.peg.2421, 718252.3.peg.241